AGORA 1.03 Escherichia coli str. K-12 substr. MG1655: Purine catabolism
Organism: Escherichia coli str. K-12 substr. MG1655
20 reactions and 19 genes.

1. 5aizc decarboxylase (5AIZCDC)
   5-amino-1-(5-phospho-D-ribosyl)imidazole-4-carboxylate + H+ -> 5-amino-1-(5-phospho-D-ribosyl)imidazole + CO2  (cytosol)
   Genes: 511145.12.peg.543 and 511145.12.peg.544

2. Adenosine Deaminase (ADA), EC 3.5.4.4
   Adenosine + H2O + H+ -> Inosine + Ammonium  (cytosol)
   Genes: 511145.12.peg.1694

3. Purine-Nucleoside Phosphorylase (Inosine) (PUNP5), EC 2.4.2.1, 2.4.2.15
   Inosine + phosphate <-> Hypoxanthine + alpha-D-Ribose 1-phosphate  (cytosol)
   Genes: 511145.12.peg.2500 or 511145.12.peg.4532

4. Purine-Nucleoside Phosphorylase (Deoxyinosine) (PUNP6), EC 2.4.2.1, 2.4.2.4
   Deoxyinosine + phosphate <-> 2-Deoxy-D-ribose 1-phosphate + Hypoxanthine  (cytosol)
   Genes: 511145.12.peg.2500 or 511145.12.peg.4532

5. Purine-Nucleoside Phosphorylase (Deoxyadenosine) (PUNP2), EC 2.4.2.1
   2-deoxyadenosine + phosphate <-> 2-Deoxy-D-ribose 1-phosphate + Adenine  (cytosol)
   Genes: 511145.12.peg.2500 or 511145.12.peg.4532

6. Purine-Nucleoside Phosphorylase (Deoxyguanosine) (PUNP4), EC 2.4.2.1, 2.4.2.4
   Deoxyguanosine + phosphate <-> 2-Deoxy-D-ribose 1-phosphate + Guanine  (cytosol)
   Genes: 511145.12.peg.2500 or 511145.12.peg.4532

7. Guanine Deaminase (GUAD), EC 3.5.4.3
   Guanine + H2O + H+ -> Ammonium + Xanthine  (cytosol)
   Genes: 511145.12.peg.2976

8. xanthine phosphoribosyltransferase (XPPT), EC 2.4.2.22, 2.4.2.8
   5-Phospho-alpha-D-ribose 1-diphosphate + Xanthine -> Diphosphate + Xanthosine 5-phosphate  (cytosol)
   Genes: 511145.12.peg.128 or 511145.12.peg.240

9. Xanthine:NAD+ Oxidoreductase (r0502)
   H2O + NAD+ + Xanthine -> H+ + NADH + Urate  (cytosol)
   Genes: 511145.12.peg.289 or (511145.12.peg.2959 and 511145.12.peg.2960 and 511145.12.peg.2961)

10. Purine-Nucleoside Phosphorylase (Guanosine) (PUNP3), EC 2.4.2.1, 2.4.2.15
   Guanosine + phosphate <-> Guanine + alpha-D-Ribose 1-phosphate  (cytosol)
   Genes: 511145.12.peg.2500 or 511145.12.peg.4532

11. adenosine hydrolase (ADNUC), EC 3.2.2.1, 3.2.2.7, 3.2.2.8
   Adenosine + H2O -> Adenine + D-ribose  (cytosol)
   Genes: 511145.12.peg.2247 or 511145.12.peg.27 or 511145.12.peg.682

12. R06605 (unclear reaction, KEGG) (ALLTNRS)
   5-Hydroxy-2-oxo-4-ureido-2,5-dihydro-1H-imidazole-5-carboxylate + H+ -> (R)-Allantoin + CO2  (cytosol)

13. 2-oxo-4-hydroxy-4-carboxy-5-ureidoimidazoline decarboxylase (ALLTNS)
   5-Hydroxy-2-oxo-4-ureido-2,5-dihydro-1H-imidazole-5-carboxylate + H+ -> Allantoin + CO2  (cytosol)

14. allantoinase (ALLTN), EC 3.5.2.5
   Allantoin + H2O -> allantoate + H+  (cytosol)
   Genes: 511145.12.peg.532

15. allantoate amidinohydrolase decarboxylating (ALLTAMH2)
   allantoate + H2O + 2 H+ -> CO2 + Ammonium + Ureidoglycine  (cytosol)
   Genes: 511145.12.peg.536

16. Ureidoglycine aminohydrolase (URDGLYAH)
   H2O + Ureidoglycine <-> Ammonium + (-)-Ureidoglycolate  (cytosol)
   Genes: 511145.12.peg.536

17. ureidoglycolate dehydrogenase (URDGLYCD), EC 1.1.1.154, 1.1.1.350
   NAD+ + (-)-Ureidoglycolate -> H+ + NADH + Oxalureate  (cytosol)
   Genes: 511145.12.peg.537

18. (S)-urdglyc[c]:nad[c]P+ oxidoreductase (URDGLYCR)
   NADP+ + (-)-Ureidoglycolate <-> H+ + NADPH + Oxalureate  (cytosol)
   Genes: 511145.12.peg.537

19. RE3352C
   5-Hydroxyisourate + H2O <-> Allantoin + CO2  (cytosol)

20. 5-Nucleotidase (IMP) (NTD11), EC 3.1.3.5, 3.1.3.99
   H2O + IMP -> Inosine + phosphate  (cytosol)
   Genes: 511145.12.peg.500